Starch and sucrose metabolism in Gardnerella vaginalis AMD
Subsystem of 682147.3 (emmamglass/bacterialvaginosis_interactions), a genome-scale metabolic model of Gardnerella vaginalis AMD. It holds 9 reactions and 15 genes.
The model file names no subsystems; reactions are grouped by the subsystem or pathway that their identifiers have in BiGG, VMH, KEGG or MetaCyc, so a group may be only a fragment of its pathway.
Gene identifiers with a prefix, such as ten:LPB136_00685, appear to be sequence matches in KEGG and can belong to other species.

- beta-D-Glucose 1-phosphate ⇌ beta-D-Glucose 6-phosphate in the cytosol. beta-D-Glucose 1-phosphate 1,6-phosphomutase (EC 5.4.2.6), encoded by ten:LPB136_00685 or falb:HYN59_11795.
- Glucose-1-phosphate + Amylose ⇌ Starch + Phosphate in the cytosol. 1,4-alpha-D-Glucan:orthophosphate alpha-D-glucosyltransferase (EC 2.4.1.1), encoded by gva:HMPREF0424_1298 or gva:HMPREF0424_0251 or gva:HMPREF0424_1299 or gvg:HMPREF0421_21227 or gva:HMPREF0424_0610 or gva:HMPREF0424_0023 or gvh:HMPREF9231_0306.
- Maltose + H2O ⇌ 2 ALPHA-D-GLUCOSE in the cytosol. maltose glucohydrolase (EC 3.2.1.20), encoded by gwc:GWCH70_0704.
- H2O + Sucrose ⇌ FRUCTOSE + ALPHA-D-GLUCOSE in the cytosol. R06088 (EC 3.2.1.20, 3.2.1.26, 3.2.1.48), encoded by gwc:GWCH70_0704.
- Brachiose + H2O ⇌ beta-D-Glucose + ALPHA-D-GLUCOSE in the cytosol. Isomaltose 6-alpha-D-glucanohydrolase (EC 3.2.1.10), encoded by gva:HMPREF0424_1332.
- CELB + H2O ⇌ 2 beta-D-Glucose in the cytosol. Cellobiose Glucohydrolase (EC 3.2.1.21), encoded by noa:BKM31_32915 or now:GBF35_11770.
- ATP + FRUCTOSE ⇌ ADP + H+ + 6-O-phosphonato-beta-D-fructofuranose in the cytosol. Hexokinase (EC 2.7.1.1, 2.7.1.4), encoded by gva:HMPREF0424_0462.
- D-Glucoside + H2O ⇌ D-Glucose + ROH in the cytosol. D-Glucoside glucohydrolase (EC 3.2.1.21), encoded by noa:BKM31_32915 or now:GBF35_11770.
- Maltose ⇌ TRHL in the cytosol. Maltose alpha-D-glucosylmutase (EC 5.4.99.16), encoded by gva:HMPREF0424_1294.